Ascorbate and aldarate metabolism in Escherichia coli MS 115-1
Subsystem of Escherichia_29 (cgj-tang/MAMBO_MCMC_run), a genome-scale metabolic model of Escherichia coli MS 115-1. It holds 9 reactions and 8 genes.
The model file names no subsystems; reactions are grouped by the subsystem or pathway that their identifiers have in BiGG, VMH, KEGG or MetaCyc, so a group may be only a fragment of its pathway.

- D-Mucic acid -> H2O + 5-Dehydro-4-deoxy-D-glucarate in the cytosol_0. galactarate hydro lyase 5 dehydro 4 deoxy D glucarate forming (EC 4.2.1.42), encoded by (fig|749537.3.peg.502) or (fig|749537.3.peg.4861).
- 5-Dehydro-4-deoxy-D-glucarate <-> Pyruvate + Tartronate semialdehyde in the cytosol_0. 5-Dehydro-4-deoxy-D-glucarate tartronate-semialdehyde-lyase (EC 4.1.2.20), encoded by fig|749537.3.peg.505.
- Pyruvate + Tartronate semialdehyde <-> 2-Dehydro-3-deoxy-D-glucarate in the cytosol_0. rxn02346 (EC 4.1.2.20), encoded by fig|749537.3.peg.505.
- GDP-L-gulose <-> GDP-L-galactose in the cytosol_0. rxn07488 (EC 5.1.3.-), encoded by fig|749537.3.peg.3743.
- Phosphate + H+ + GDP-L-galactose <-> GDP + L-Galactose 1-phosphate in the cytosol_0. rxn07493 (EC 2.7.7.-, 2.7.7.69), encoded by fig|749537.3.peg.1177.
- D-Glucarate -> H2O + 2-Dehydro-3-deoxy-D-glucarate in the cytosol_0. D-glucarate hydro-lyase (EC 4.2.1.40), encoded by fig|749537.3.peg.3820.
- H2O + L-Ascorbate 6-phosphate -> 3-keto-L-gulonate-6-phosphate in the cytosol_0. L-ascorbate 6-phosphate lactonase (EC 3.1.1.-), encoded by fig|749537.3.peg.2031.
- D-Glucarate -> H2O + 5-Dehydro-4-deoxy-D-glucarate in the cytosol_0. D-Glucarate hydro-lyase (EC 4.2.1.40), encoded by fig|749537.3.peg.3820.
- 2-Dehydro-3-deoxy-L-pentonate -> H2O + 2,5-Dioxopentanoate in the cytosol_0. 2-Dehydro-3-deoxy-L-arabinonate hydro-lyase (EC 4.2.1.141, 4.2.1.43), encoded by fig|749537.3.peg.916.

Genes: fig|749537.3.peg.502, fig|749537.3.peg.4861, fig|749537.3.peg.3743, fig|749537.3.peg.3820, fig|749537.3.peg.2031, fig|749537.3.peg.505, fig|749537.3.peg.1177, fig|749537.3.peg.916